One subsystem of model (SysBioChalmers/EnzymeConstrained_humanModels), a genome-scale metabolic model of Homo sapiens: 41 reactions and 31 genes.

- H2O + 2 NAD+ + UDP-glucose → 3 H+ + 2 NADH + UDP-glucuronate in the cytosol. HMR_4122 (EC 1.1.1.22), encoded by UGDH. PMID 9737970, 9850599.
- H2O + trehalose → 2 glucose in the extracellular. HMR_4837 (EC 3.2.1.28), encoded by TREH or PGGHG. PMID 5125320, 8222277, 8773341, 9427547.
- UDP-glucose → UDP + glycogen in the cytosol. HMR_9727 (EC 2.4.1.11), encoded by GYS1 or GYS2 or PPP1R3C or PPP1R3B.
- H2O + maltodecaose → fructose + maltononaose in the cytosol. HMR_8568 (EC 3.2.1.1), encoded by LYZL1 or AMY1B or AMY1C or AMY1A or AMY2B or AMY2A.
- 2 H2O + maltononaose → 2 fructose + maltoheptaose in the cytosol. Alpha-Amylase (EC 3.2.1.1), encoded by LYZL1 or AMY1B or AMY1C or AMY1A or AMY2B or AMY2A.
- H2O + maltoheptaose → fructose + maltohexaose in the cytosol. Alpha-Amylase (EC 3.2.1.1), encoded by LYZL1 or AMY1B or AMY1C or AMY1A or AMY2B or AMY2A.
- H2O + maltohexaose → fructose + maltopentaose in the cytosol. Alpha-Amylase (EC 3.2.1.1), encoded by LYZL1 or AMY1B or AMY1C or AMY1A or AMY2B or AMY2A.
- H2O + maltopentaose → fructose + maltotetraose in the cytosol. Alpha-Amylase (EC 3.2.1.1), encoded by LYZL1 or AMY1B or AMY1C or AMY1A or AMY2B or AMY2A.
- H2O + maltotetraose → fructose + maltotriose in the cytosol. Alpha-Amylase (EC 3.2.1.1), encoded by LYZL1 or AMY1B or AMY1C or AMY1A or AMY2B or AMY2A.
- H2O + maltotriose → glucose + maltose in the cytosol. HMR_8591 (EC 3.2.1.20), encoded by GANC or MGAM.
- H2O + maltose → 2 fructose in the cytosol. Alpha-Amylase (EC 3.2.1.1), encoded by LYZL1 or AMY1B or AMY1C or AMY1A or AMY2B or AMY2A.
- H2O + maltose → 2 glucose in the cytosol. HMR_8587 (EC 3.2.1.20), encoded by GANC or MGAM.
- H2O + maltotriose → fructose + maltose in the cytosol. Alpha-Amylase (EC 3.2.1.1), encoded by LYZL1 or AMY1B or AMY1C or AMY1A or AMY2B or AMY2A.
- H2O + maltodecaose → glucose + maltononaose in the extracellular. HMR_8569 (EC 3.2.1.1), encoded by LYZL1 or AMY1B or AMY1C or AMY1A or AMY2B or AMY2A.
- 2 H2O + maltononaose → 2 glucose + maltoheptaose in the extracellular. Alpha-Amylase (EC 3.2.1.1), encoded by LYZL1 or AMY1B or AMY1C or AMY1A or AMY2B or AMY2A.
- H2O + maltoheptaose → glucose + maltohexaose in the extracellular. Alpha-Amylase (EC 3.2.1.1), encoded by LYZL1 or AMY1B or AMY1C or AMY1A or AMY2B or AMY2A.
- H2O + maltohexaose → glucose + maltopentaose in the extracellular. Alpha-Amylase (EC 3.2.1.1), encoded by LYZL1 or AMY1B or AMY1C or AMY1A or AMY2B or AMY2A.
- H2O + maltopentaose → glucose + maltotetraose in the extracellular. Alpha-Amylase (EC 3.2.1.1), encoded by LYZL1 or AMY1B or AMY1C or AMY1A or AMY2B or AMY2A.
- H2O + maltotetraose → glucose + maltotriose in the extracellular. Alpha-Amylase (EC 3.2.1.1), encoded by LYZL1 or AMY1B or AMY1C or AMY1A or AMY2B or AMY2A.
- H2O + maltotriose → glucose + maltose in the extracellular. HMR_8581 (EC 3.2.1.1), encoded by LYZL1 or AMY1B or AMY1C or AMY1A or AMY2B or AMY2A.
- H2O + maltose → 2 glucose in the extracellular. HMR_3989 (EC 3.2.1.20), encoded by CAPN3 or GAA or GANC or MGAM. PMID 1885588, 2141837, 3128290, 6362728, 7358666.
- H2O + maltotriose → glucose + maltose in the lysosome. HMR_8592 (EC 3.2.1.20), encoded by GAA.
- H2O + maltose → 2 glucose in the lysosome. HMR_8589 (EC 3.2.1.20), encoded by GAA.
- 8 H2O + starch structure 1 → 8 glucose + starch structure 2 in the extracellular. HMR_8583 (EC 3.2.1.3), encoded by MGAM.
- H2O + starch structure 2 → glucose + maltose in the extracellular. HMR_8584 (EC 3.2.1.10), encoded by SI.
- 8 H2O + glycogenin G4G7 → 8 glucose + Glycogen, Structure 4 (Glycogenin-1,6-{2[1,4-Glc], [1,4-Glc]}) in the extracellular. Alpha-Amylase, Extracellular (Glygn2 -> Glygn4) (EC 3.2.1.1), encoded by SLC7A9 or SLC3A1 or SLC3A2 or AMY1B or AMY1C or AMY1A or AMY2B or AMY2A.
- H2O + Glycogen, Structure 4 (Glycogenin-1,6-{2[1,4-Glc], [1,4-Glc]}) → glucose + Glycogen, Structure 5 (Glycogenin-2[1,4-Glc]) in the extracellular. Oligo-1, 6-Glucosidase (Glygn4 -> Glygn5), Extracellular (EC 3.2.1.10), encoded by SI.
- H2O + Glycogen, Structure 5 (Glycogenin-2[1,4-Glc]) → maltose + Tyr-194 Of Apo-Glycogenin Protein (Primer For Glycogen Synthesis) in the extracellular. Glucoamylase, Extracellular (Glygn5 -> Malt) (EC 3.2.1.3), encoded by MGAM. PMID 3143729.
- H2O + trehalose → 2 glucose in the cytosol. Alpha, Alpha-Trehalase (EC 3.2.1.28), encoded by TREH or PGGHG.
- H2O + UDP-glucose → 2 H+ + UMP + glucose-1-phosphate in the extracellular. UDPglucose Pyrophosphohydrolase (EC 3.6.1.45), encoded by ENPP3 or ENPP1. PMID 11579996, 11946484, 12429023, 12846830, 1315502, 2822037, 2848456, 3001038, 4403504, 7532398, 7860751, 8001561.
- glycogenin + 8 UDP-glucose → glycogenin G8 + 8 UDP in the cytosol. HMR_5395 (EC 2.4.1.186), encoded by GYG2 or GYG1. PMID 12133002, 4475632, 5810070.
- glycogenin G8 + 3 UDP-glucose → glycogenin G11 + 3 UDP in the cytosol. HMR_5396 (EC 2.4.1.11), encoded by GYG2 or GYS1 or GYS2 or GYG1. PMID 12133002, 4475632, 5810070.
- glycogenin G11 → glycogenin G4G7 in the cytosol. HMR_5397 (EC 2.4.1.18), encoded by GBE1. PMID 12133002, 4475632, 5810070.
- glycogenin G4G7 + 3 Pi → 3 glucose-1-phosphate + glycogenin G4G4 in the cytosol. HMR_5398 (EC 2.4.1.1), encoded by PYGM or PYGL or PYGB. PMID 12133002, 4475632, 5810070.
- 1,3-bisphospho-D-glycerate + glucose-1-phosphate → 3-phospho-D-glycerate + glucose-1,6-bisphosphate in the cytosol. 3-Phospho-D-Glyceroyl-Phosphate:Alpha-D-Glucose-1-Phosphate 6-Phosphotransferase (EC 2.7.1.106), encoded by PGM2L1.
- glycogenin G4G4 → glycogenin G7G1 in the cytosol. HMR_5399 (EC 2.4.1.25), encoded by AGL. PMID 12133002, 4475632, 5810070.
- glycogenin G7G1 + H2O → glucose + glycogenin G7 in the cytosol. HMR_5400 (EC 3.2.1.33), encoded by AGL. PMID 12133002, 4475632, 5810070.
- glycogenin G7 + 7 Pi → 7 glucose-1-phosphate + glycogenin in the cytosol. HMR_5401 (EC 2.4.1.1), encoded by PYGM or PYGL or PYGB. PMID 12133002, 4475632, 5810070.
- glycogenin G7 + 7 H2O → 7 glucose + Tyr-194 Of Apo-Glycogenin Protein (Primer For Glycogen Synthesis) in the cytosol. Glycogen Phosphorylase (Amyls -> Glc-D) (EC 2.4.1.1), encoded by PYGM or PYGL or PYGB. PMID 3346228.
- 8 UDP-glucose + Tyr-194 Of Apo-Glycogenin Protein (Primer For Glycogen Synthesis) → glycogenin + 8 H+ + 8 UDP in the cytosol. Glycogenin Self-Glucosylation, encoded by GYG2 or GYS1 or GYS2 or GYG1. PMID 15238248, 8602861, 9857012.
- glycogenin G4G4 + H2O → glucose + glycogenin G7 in the cytosol. Glycogen Debranching Enzyme (EC 3.2.1.33), encoded by AGL. PMID 1374391.

Subsystem: Starch and sucrose metabolism